Valine, leucine and isoleucine degradation in Corynebacterium ureicelerivorans
Subsystem of KBase model GCF_000747315.1, a genome-scale metabolic model of Corynebacterium ureicelerivorans. It holds 9 reactions and 4 genes.
The model file names no subsystems; reactions are grouped by the subsystem or pathway that their identifiers have in BiGG, VMH, KEGG or MetaCyc, so a group may be only a fragment of its pathway.

- Dihydrolipoamide + Isobutyryl-CoA <-> CoA + S-(2-Methylpropionyl)-dihydrolipoamide in the cytosol. 2-methylpropanoyl-CoA:enzyme N6-(dihydrolipoyl)lysine S-(2-methylpropanoyl)transferase (EC 2.3.1.168), encoded by CUREI_RS07925. KEGG R02662.
- 2-Oxoglutarate + L-Isoleucine <-> L-Glutamate + 3MOP in the cytosol. L-Isoleucine:2-oxoglutarate aminotransferase (EC 2.6.1.42), encoded by CUREI_RS07910. KEGG R02199.
- 2-Oxoglutarate + L-Valine <-> L-Glutamate + 3-Methyl-2-oxobutanoate in the cytosol. L-Valine:2-oxoglutarate aminotransferase (EC 2.6.1.42, 2.6.1.6), encoded by CUREI_RS07910. KEGG R01214.
- 2-Oxoglutarate + L-Leucine <-> L-Glutamate + 4MOP in the cytosol. L-Leucine:2-oxoglutarate aminotransferase (EC 2.6.1.42, 2.6.1.6, 2.6.1.67), encoded by CUREI_RS07910. KEGG R01090.
- H2O + Methacrylyl-CoA <-> (S)-3-Hydroxyisobutyryl-CoA in the cytosol. (S)-3-Hydroxyisobutyryl-CoA hydro-lyase (EC 4.2.1.17), encoded by CUREI_RS03805. KEGG R04224.
- 2-methyl-3-hydroxy-butyryl-CoA <-> H2O + Tiglyl-CoA in the cytosol. (2S,3S)-3-Hydroxy-2-methylbutanoyl-CoA hydro-liase (EC 4.2.1.17), encoded by CUREI_RS03805. KEGG R04204.
- Dihydrolipoamide + Isovaleryl-CoA <-> CoA + S-(3-Methylbutanoyl)-dihydrolipoamide-E in the cytosol. 3-methylbutanoyl-CoA:enzyme N6-(dihydrolipoyl)lysine S-(3-methylbutanoyl)transferase (EC 2.3.1.168), encoded by CUREI_RS07925. KEGG R04097.
- Acetyl-CoA + Propionyl-CoA <-> CoA + 2-Methylacetoacetyl-CoA in the cytosol. acetyl-CoA:propanoyl-CoA 2-C-acetyltransferase (EC 2.3.1.16, 2.3.1.9), encoded by CUREI_RS03185. KEGG R00927.
- Dihydrolipoamide + 2-Methylbutyryl-CoA <-> CoA + S-(2-Methylbutanoyl)-dihydrolipoamide-E in the cytosol. (S)-2-methylbutanoyl-CoA:enzyme N6-(dihydrolipoyl)lysine S-(2-methylbutanoyl)transferase (EC 2.3.1.168), encoded by CUREI_RS07925. KEGG R03174.